GCA_000011065.1 (dienerlab/2026_strain_course): streptomycin biosynthesis
Organism: an organism or community that the file does not name
6 reactions and 2 genes.

reaction | equation | compartment | EC | gene rule | PMID
CTP:alpha-D-glucose-1-phosphate cytidylyltransferase | Glucose-1-phosphate + CTP ⇌ PPi + CDP-glucose | cytosol | 2.7.7.33 | AE015928_1_1387 | -
alpha-D-Glucose 1-phosphate 1,6-phosphomutase | Glucose-1-phosphate ⇌ D-glucose-6-phosphate | cytosol | 5.4.2.2 | AE015928_1_1586 | -
D-Ribose 1,5-phosphomutase | Ribose 1-phosphate ⇌ ribose-5-phosphate | cytosol | 5.4.2.2 | AE015928_1_1586 | -
alpha-D-Hexose 1-phosphate 1,6-phosphomutase | alpha-D-Hexose 1-phosphate ⇌ alpha-D-Hexose 6-phosphate | cytosol | 5.4.2.2 | AE015928_1_1586 | -
alpha-D-glucose 1,6-phosphomutase | Glucose-1-phosphate ⇌ beta-D-Glucose 6-phosphate | cytosol | 5.4.2.2 | AE015928_1_1586 | -
D-Ribose 1,5-phosphomutase | Ribose 1-phosphate ⇌ alpha-D-Ribose 5-phosphate | cytosol | 5.4.2.2 | AE015928_1_1586 | -